One subsystem of AGORA2 Escherichia coli DEC2C, a genome-scale metabolic model of Escherichia coli DEC2C, version 2.01: 17 reactions and 11 genes.

- L-alanine + H+ + Pimeloyl-CoA ⇌ 8-Amino-7-oxononanoate + CO2 + CoA in the cytosol. 8-amino-7-oxononanoate synthase (EC 2.3.1.47), no gene assigned. MetaNetX MNXR733.
- 8-Amino-7-oxononanoate + S-Adenosyl-L-methionine ⇌ S-Adenosyl-4-methylthio-2-oxobutanoate + 7,8-Diaminononanoate in the cytosol. adenosylmethionine-8-amino-7-oxononanoate transaminase (EC 2.6.1.62), encoded by 868140.3.798.peg. MetaNetX MNXR700.
- ATP + CO2 + 7,8-Diaminononanoate → ADP + Dethiobiotin + 3 H+ + phosphate in the cytosol. dethiobiotin synthase (EC 6.3.3.3), encoded by 868140.3.1747.peg or 868140.3.802.peg. MetaNetX MNXR1455.
- S-Adenosyl-L-methionine + Dethiobiotin + Sulfur → Biotin + 5-Deoxyadenosine + H+ + L-methionine in the cytosol. Biotin synthase (EC 2.8.1.6), encoded by 868140.3.799.peg. MetaNetX MNXR81823.
- Biotin amide + H2O ⇌ Biotin + Ammonium in the cytosol. Biotin-amide amidohydrolase, encoded by BF07_RS03350 or WP_001314333.1.
- Holocarboxylase (biotin covalent bound to Lys residue of apoC) + ATP + Bicarbonate → ADP + Carboxybiotin-carboxyl-carrier protein + H+ + phosphate in the cytosol. biotin-carboxyl-carrier-protein:carbon-dioxide ligase (ADP-forming), encoded by (unknown gene and BF07_RS07140 and BF07_RS03240 and BF07_RS07135) or WP_000815561.1.
- Biocytin + H2O → Biotin + L-lysine in the cytosol. Biotinidase (Biotin) (EC 3.5.1.12), encoded by WP_001314333.1 or BF07_RS03350. MetaNetX MNXR96331.
- S-Adenosyl-L-methionine + Malonyl-CoA → S-Adenosyl-L-homocysteine + Malonyl-CoA methyl ester in the cytosol. Malonyl-CoA methyltransferase BioC (EC 2.1.1.197), no gene assigned.
- H+ + Malonyl-[acyl-carrier protein] + Malonyl-CoA methyl ester → 3-ketoglutaryl-ACP methyl ester + CO2 + CoA in the cytosol. Malonyl-CoA condensation catalyzed by FabH, no gene assigned.
- 3-ketoglutaryl-ACP methyl ester + H+ + NADPH → 3-hydroxyglutaryl-ACP methyl ester + NADP+ in the cytosol. 3-ketoacyl-ACP-reductase (FabG), no gene assigned.
- 3-hydroxyglutaryl-ACP methyl ester → Enoylglutaryl-ACP methyl ester + H2O in the cytosol. 3-hydroxyacyl-ACP-dehydratase (FabZ), no gene assigned.
- Enoylglutaryl-ACP methyl ester + H+ + NADPH → Glutaryl-ACP methyl ester + NADP+ in the cytosol. Enoyl-ACP-reductase (FabI), no gene assigned.
- Glutaryl-ACP methyl ester + H+ + Malonyl-[acyl-carrier protein] → 3-ketopimeloyl-ACP methyl ester + acyl carrier protein + CO2 in the cytosol. Glutaryl-ACP condensation catalyzed by FabB or FabF, no gene assigned.
- 3-ketopimeloyl-ACP methyl ester + H+ + NADPH → 3-hydroxypimeloyl-ACP methyl ester + NADP+ in the cytosol. 3-ketoacyl-ACP-reductase (FabG), no gene assigned.
- 3-hydroxypimeloyl-ACP methyl ester → Enoylpimeloyl-ACP methyl ester + H2O in the cytosol. 3-hydroxyacyl-ACP-dehydratase (FabZ), no gene assigned.
- Enoylpimeloyl-ACP methyl ester + H+ + NADPH → NADP+ + Pimeloyl-ACP methyl ester in the cytosol. Enoyl-ACP-reductase (FabI), no gene assigned.
- H2O + Pimeloyl-ACP methyl ester → H+ + methanol + Pimeloyl-ACP in the cytosol. Cleavage of ester from pimeloyl-ACP methyl ester (BioH) (EC 3.1.1.85), encoded by 868140.3.3923_4.peg.

Subsystem: Biotin metabolism